One subsystem of AGORA2 Escherichia coli KTE135, a genome-scale metabolic model of Escherichia coli KTE135, version 2.01: 34 reactions and 40 genes.

1. 3-hydroxycinnamate hydroxylase, EC 1.14.13.-
   3-hydroxycinnamic acid + proton + Nicotinamide adenine dinucleotide - reduced + O2 -> 2,3-dihydroxicinnamic acid + Water + Nicotinamide adenine dinucleotide  (cytosol)
   Genes: A1YM_RS11230

2. 2,3-dihydroxycinnamate 1,2-dioxygenase, EC 1.13.11.16
   2,3-dihydroxicinnamic acid + O2 -> proton + 2-hydroxy-6-ketononatrienedioate  (cytosol)
   Genes: A1YM_RS11225

3. 2-hydroxy-6-ketononotrienedioate hydrolase, EC 3.7.1.14
   Water + 2-hydroxy-6-ketononatrienedioate -> Fumarate + proton + 2-Oxopent-4-enoate  (cytosol)
   Genes: A1YM_RS11220

4. 2-oxopent-4-enoate hydratase, EC 4.2.1.80
   Water + 2-Oxopent-4-enoate -> 4-Hydroxy-2-oxopentanoate  (cytosol)
   Genes: A1YM_RS11215 or WP_000160724.1

5. 4-hydroxy-2-oxopentanoate aldolase, EC 4.1.3.39
   4-Hydroxy-2-oxopentanoate -> Acetaldehyde + Pyruvate  (cytosol)
   Genes: (WP_001013499.1 or A1YM_RS11205) or (WP_001013499.1 or A1YM_RS11205)

6. 3-(3-hydroxy-phenyl)propionate hydroxylase, EC 1.14.13.-
   3-(3-hydroxy-phenyl)propionate + proton + Nicotinamide adenine dinucleotide - reduced + O2 -> 3-(2,3-Dihydroxyphenyl)propanoate + Water + Nicotinamide adenine dinucleotide  (cytosol)
   Genes: A1YM_RS11230

7. 2,3-dihydroxypheylpropionate 1,2-dioxygenase, EC 1.13.11.16
   3-(2,3-Dihydroxyphenyl)propanoate + O2 -> proton + 2-Hydroxy-6-oxonona-2,4-diene-1,9-dioate  (cytosol)
   Genes: A1YM_RS11225

8. 2-hydroxy-6-ketonona-2,4-dienedioic acid hydrolase, EC 3.7.1.-
   Water + 2-Hydroxy-6-oxonona-2,4-diene-1,9-dioate -> proton + 2-Oxopent-4-enoate + Succinate  (cytosol)
   Genes: A1YM_RS11220

9. Cinnamate dioxygenase, EC 1.14.12.19, 1.14.12.-
   trans-Cinnamate + proton + Nicotinamide adenine dinucleotide - reduced + O2 -> cis-3-(3-carboxyethenyl)-3,5-cyclohexadiene-1,2-diol + Nicotinamide adenine dinucleotide  (cytosol)
   Genes: A1YM_RS00275 or A1YM_RS00270

10. 2,3-dihydroxycinnamate dehydrogenase, EC 1.3.1.87
   cis-3-(3-carboxyethenyl)-3,5-cyclohexadiene-1,2-diol + Nicotinamide adenine dinucleotide -> 2,3-dihydroxicinnamic acid + proton + Nicotinamide adenine dinucleotide - reduced  (cytosol)
   Genes: A1YM_RS00260

11. 3-deoxy-D-arabino-heptulosonate 7-phosphate synthetase, EC 4.1.2.15
   D-Erythrose 4-phosphate + Water + Phosphoenolpyruvate -> 2-Dehydro-3-deoxy-D-arabino-heptonate 7-phosphate + hydrogenphosphate  (cytosol)
   Genes: unknown gene and (A1YM_RS04810 or A1YM_RS21725 or A1YM_RS09430) and unknown gene

12. 3-dehydroquinate synthase, EC 4.2.3.4
   2-Dehydro-3-deoxy-D-arabino-heptonate 7-phosphate -> 3-Dehydroquinate + hydrogenphosphate  (cytosol)
   Genes: A1YM_RS17955 or WP_000439846.1

13. 3-dehydroquinate dehydratase, irreversible, EC 4.2.1.10
   3-Dehydroquinate -> 3-Dehydroshikimate + Water  (cytosol)
   Genes: A1YM_RS04865

14. shikimate dehydrogenase, EC 1.1.1.25
   3-Dehydroshikimate + proton + Nicotinamide adenine dinucleotide phosphate - reduced <-> Nicotinamide adenine dinucleotide phosphate + Shikimate  (cytosol)
   Genes: A1YM_RS18425 or A1YM_RS04870 or WP_000451211.1 or WP_000383460.1

15. shikimate:NAD+ 3-oxidoreductase
   Nicotinamide adenine dinucleotide + Shikimate <-> 3-Dehydroshikimate + proton + Nicotinamide adenine dinucleotide - reduced  (cytosol)
   Genes: WP_000383460.1

16. shikimate kinase, EC 2.7.1.71
   ATP + Shikimate -> ADP + proton + Shikimate 5-phosphate  (cytosol)
   Genes: 1182718.3.791_1.peg

17. 3-phosphoshikimate 1-carboxyvinyltransferase, EC 2.5.1.19
   Phosphoenolpyruvate + Shikimate 5-phosphate <-> 5-O-(1-Carboxyvinyl)-3-phosphoshikimate + hydrogenphosphate  (cytosol)
   Genes: 1182718.3.2717_6.peg

18. chorismate synthase, EC 4.2.3.5
   5-O-(1-Carboxyvinyl)-3-phosphoshikimate -> chorismate + hydrogenphosphate  (cytosol)
   Genes: 1182718.3.4205.peg

19. chorismate mutase, EC 5.4.99.5
   chorismate -> Prephenate  (cytosol)
   Genes: 1182718.3.2301_10.peg or 1182718.3.7_10_13.peg or 1182718.3.8_10_23.peg

20. L-arogenate aminotransferase
   L-Arogenate + 2-Oxoglutarate <-> L-glutamate + Prephenate  (cytosol)
   Genes: WP_001297164.1 or A1YM_RS19415

21. Phenylalanine Transaminase, EC 2.6.1.1, 2.6.1.42, 2.6.1.5, 2.6.1.57, 2.6.1.58, 2.6.1.9
   2-Oxoglutarate + L-phenylalanine <-> L-glutamate + keto-phenylpyruvate  (cytosol)
   Genes: 1182718.3.1490_16.peg or 1182718.3.1750_21.peg or 1182718.3.2737_21.peg or 1182718.3.3870_20.peg

22. Phenylpyruvate:Oxygen Oxidoreductase (Hydroxylating, Decarboxylating), EC 1.13.11.27
   O2 + keto-phenylpyruvate -> 2-Hydroxyphenylacetate + Carbon dioxide  (cytosol)
   Genes: A1YM_RS13830 or A1YM_RS13830

23. L-arogenate:2-oxoglutarate aminotransferase, EC 2.6.1.57
   L-Arogenate + Oxaloacetate <-> L-aspartate + Prephenate  (cytosol)
   Genes: 1182718.3.1490_16.peg or 1182718.3.1750_21.peg or 1182718.3.2737_21.peg or 1182718.3.3870_20.peg

24. prephenate dehydratase, EC 4.2.1.51
   proton + Prephenate -> Carbon dioxide + Water + keto-phenylpyruvate  (cytosol)
   Genes: 1182718.3.7_10_13.peg

25. L-quinate:NADP+ 3-oxidoreductase
   Nicotinamide adenine dinucleotide phosphate + Quinate <-> 3-Dehydroquinate + proton + Nicotinamide adenine dinucleotide phosphate - reduced  (cytosol)
   Genes: WP_000383460.1

26. Quinate:NAD+ 5-oxidoreductase
   Nicotinamide adenine dinucleotide + Quinate <-> 3-Dehydroquinate + proton + Nicotinamide adenine dinucleotide - reduced  (cytosol)
   Genes: WP_000383460.1

27. Melilotate 3-monooxygenase, EC 1.14.13.4
   proton + Melilotate + Nicotinamide adenine dinucleotide - reduced + O2 -> 3-(2,3-Dihydroxyphenyl)propanoate + Water + Nicotinamide adenine dinucleotide  (cytosol)
   Genes: A1YM_RS11230

28. L-Phenylalanine Carboxy-Lyase, EC 4.1.1.28, 4.1.1.53
   proton + L-phenylalanine -> Carbon dioxide + 2-phenylethanamine  (cytosol)
   Genes: WP_001005579.1 or A1YM_RS15090

29. Phenylpropanoate Dioxygenase, EC 1.14.12.19
   proton + Nicotinamide adenine dinucleotide - reduced + O2 + Phenylpropanoate -> cis-3-(3-carboxyethyl)-3,5-cyclohexadiene-1,2-diol + Nicotinamide adenine dinucleotide  (cytosol)
   Genes: A1YM_RS00275 or A1YM_RS00270 or (A1YM_RS00255 and A1YM_RS00265)

30. 2,3-dihydroxyphenylpropionate dehydrogenase, EC 1.3.1.87
   cis-3-(3-carboxyethyl)-3,5-cyclohexadiene-1,2-diol + Nicotinamide adenine dinucleotide -> 3-(2,3-Dihydroxyphenyl)propanoate + proton + Nicotinamide adenine dinucleotide - reduced  (cytosol)
   Genes: A1YM_RS00260

31. Phenylacetaldehyde:NAD+ Oxidoreductase Phenylalanine Metabolism Styrene Degradation, EC 1.2.1.5
   Water + Nicotinamide adenine dinucleotide + phenylacetaldehyde -> 2 proton + Nicotinamide adenine dinucleotide - reduced + phenylacetate  (cytosol)
   Genes: A1YM_RS06490 or WP_000138619.1

32. Phenylacetate Coenzyme A Ligase, EC 6.2.1.30
   ATP + Coenzyme A + phenylacetate -> AMP + phenylacetyl-CoA(4-) + Diphosphate  (cytosol)
   Genes: A1YM_RS06425

33. predicted multicomponent oxygenase/reductase subunit for phenylacetic acid degradation, EC 1.14.13.149
   Water + O2 + phenylacetyl-CoA(4-) -> cis-dihydrodiol derivative of phenylacetyl-CoA  (cytosol)

34. Beta-ketoadipyl-CoA thiolase, EC 2.3.1.16
   Coenzyme A + cis-dihydrodiol derivative of phenylacetyl-CoA + Water -> Acetyl-CoA + 3-hydroxyadipyl-CoA  (cytosol)

Genes: A1YM_RS11230, 1182718.3.2301_10.peg, 1182718.3.7_10_13.peg, 1182718.3.8_10_23.peg, 1182718.3.4205.peg, A1YM_RS00275, A1YM_RS00270, A1YM_RS04810, A1YM_RS21725, A1YM_RS09430, A1YM_RS00260, A1YM_RS11225, A1YM_RS17955, WP_000439846.1, A1YM_RS04865, A1YM_RS11220, WP_001013499.1, A1YM_RS11205, WP_001297164.1, A1YM_RS19415, 1182718.3.1490_16.peg, 1182718.3.1750_21.peg, 1182718.3.2737_21.peg, 1182718.3.3870_20.peg, A1YM_RS11215, WP_000160724.1, A1YM_RS06425, WP_001005579.1, A1YM_RS15090, A1YM_RS13830, A1YM_RS00255, A1YM_RS00265, 1182718.3.2717_6.peg, WP_000383460.1, A1YM_RS18425, A1YM_RS04870, WP_000451211.1, 1182718.3.791_1.peg, A1YM_RS06490, WP_000138619.1

Subsystem: Phenylalanine metabolism